One subsystem of KBase model GCF_001698145.1, a genome-scale metabolic model of Leuconostoc lactis: 17 reactions and 1 gene.
The model file names no subsystems; reactions are grouped by the subsystem or pathway that their identifiers have in BiGG, VMH, KEGG or MetaCyc, so a group may be only a fragment of its pathway.

1. L-Glutamate:tRNA(Glu) ligase (AMP-forming), EC 6.1.1.17, 6.1.1.24
   ATP + L-Glutamate + tRNA-Glu => PPi + AMP + H+ + L-Glutamyl-tRNA-Glu  (cytosol)
   Genes: BCR17_RS03400

2. Nicotinate-nucleotide:dimethylbenzimidazole phospho-D-ribosyltransferase, EC 2.4.2.21
   Nicotinate ribonucleotide + Dimethylbenzimidazole => H+ + Niacin + alpha-Ribazole 5'-phosphate  (cytosol)

3. alpha-ribazole 5-phosphate phosphatase, EC 3.1.3.73
   H2O + alpha-Ribazole 5'-phosphate => Phosphate + alpha-Ribazole  (cytosol)

4. Adenosylcobalamin 5'-phosphate synthase, EC 2.7.8.26
   alpha-Ribazole + Adenosylcobinamide-GDP => H+ + GMP + Calomide  (cytosol)

5. ATP:cobinamide Cobeta-adenosyltransferase, EC 2.5.1.17
   ATP + H+ + Cobinamide => Triphosphate + Adenosyl cobinamide  (cytosol)

6. Adenosyl cobinamide kinase, EC 2.7.1.156
   ATP + Adenosyl cobinamide => ADP + H+ + Adenosyl cobinamide phosphate  (cytosol)

7. Adenosyl cobinamide phosphate guanyltransferase, EC 2.7.7.62
   GTP + Adenosyl cobinamide phosphate => PPi + H+ + Adenosylcobinamide-GDP  (cytosol)

8. Fe(II):oxygen oxidoreductase, EC 1.16.3.1
   2 H2O + 4 fe3 => O2 + 4 H+ + 4 Fe2+  (cytosol)

9. S-Adenosyl-L-methionine:uroporphyrin-III C-methyltransferase, EC 4.99.1.4
   Sirohydrochlorin + Fe2+ => 2 H+ + Siroheme  (cytosol)

10. protoheme ferro-lyase (protoporphyrin-forming), EC 4.99.1.1
   Protoporphyrin + Fe2+ => Heme + 2 H+  (cytosol)

11. 5-aminolevulinate hydro-lyase (adding 5-aminolevulinate and cyclizing; porphobilinogen-forming), EC 4.2.1.24
   2 5-Aminolevulinate => 2 H2O + H+ + Porphobilinogen  (cytosol)

12. porphobilinogen:(4-[2-carboxyethyl]-3-[carboxymethyl]pyrrol-2-yl)methyltransferase (hydrolysing), EC 2.5.1.61, 4.3.1.8
   H2O + 4 Porphobilinogen => 4 NH3 + Hydroxymethylbilane  (cytosol)

13. Hydroxymethylbilane hydro-lyase(cyclizing), EC 4.2.1.75
   Hydroxymethylbilane => H2O + UroporphyrinogenIII  (cytosol)

14. S-Adenosyl-L-methionine:uroporphyrin-III C-methyltransferase, EC 2.1.1.107
   2 S-Adenosyl-L-methionine + UroporphyrinogenIII => 2 S-Adenosyl-homocysteine + H+ + Precorrin 2  (cytosol)

15. S-Adenosyl-L-methionine:uroporphyrin-III C-methyltransferase, EC 1.3.1.76
   NAD + Precorrin 2 => NADH + 2 H+ + Sirohydrochlorin  (cytosol)

16. Uroporphyrinogen-III carboxy-lyase, EC 4.1.1.37
   4 H+ + UroporphyrinogenIII => 4 CO2 + CoproporphyrinogenIII  (cytosol)

17. Coproporphyrinogen:oxygen oxidoreductase(decarboxylating), EC 1.3.3.3
   O2 + 2 H+ + CoproporphyrinogenIII => 2 H2O + 2 CO2 + ProtoporphyrinogenIX  (cytosol)

Subsystem: Porphyrin and chlorophyll metabolism